reductive TCA cycle I in Dorea longicatena DSM 13814
Subsystem of Generated by homology with MetaCyc database (JunGeng/Microbiota-D3), a genome-scale metabolic model of Dorea longicatena DSM 13814. It holds 3 reactions and 3 genes.

reaction | equation | compartment | EC | gene rule | PMID
fumarase;fumarate hydratase;fumarase C;fumarase A;fumarase B | (S)-malate <-> fumarate + H2O | system | 4.2.1.2 | NQ508_RS00045 [WP_006427117.1] | -
pyruvate synthase;pyruvate:ferredoxin oxidoreductase;pyruvate ferredoxin oxidoreductase;pyruvate-ferredoxin oxidoreductase | CoA + 2 Oxidized-ferredoxins + pyruvate <-> acetyl-CoA + CO2 + H+ + 2 Reduced-ferredoxins | system | 1.2.7.1 | nifJ [WP_006426368.1] | -
isocitrate dehydrogenase;NADP-dependent isocitrate dehydrogenase;NADP+-dependent isocitrate dehydrogenase | NADP+ + D-threo-isocitrate <-> 2-oxoglutarate + CO2 + NADPH | system | 1.1.1.42 | NQ508_RS06625 [WP_044919604.1] | -

Genes: NQ508_RS00045, nifJ, NQ508_RS06625